Enterobacter-Hormaechei (paromita98/RECONSTRUCTION-OF-GENOME-SCALE-METABOLIC-MODEL): stearate biosynthesis III (fungi)
Organism: Enterobacter hormaechei
42 reactions and 11 genes.

1. Palmitoyl-CoA hydrolase, EC 3.1.2.2
   H2O + Palmitoyl-CoA → H+ + CoA + Palmitate  (cytosol)
   Genes: NZ_CP035385_1_1106797_1106177
   KEGG R01274; MetaNetX MNXR99131

2. Butyryl-[acyl-carrier protein]:malonyl-CoA C-acyltransferase(decarboxylating, oxoacyl- and enoyl-reducing), EC 1.3.1.9
   H+ + NADH + But-2-enoyl-[acyl-carrier protein] → NAD + Butyryl-ACP  (cytosol)
   Genes: NZ_CP035385_1_2596320_2597096 or NZ_CP035385_1_2785004_2783322
   KEGG R04429; MetaNetX MNXR108883

3. butyryl-[acyl-carrier protein]:malonyl-[acyl-carrier-protein] C-acyltransferase (decarboxylating), EC 2.3.1.179, 2.3.1.41
   H+ + Butyryl-ACP + Malonyl-acyl-carrierprotein- → CO2 + 3-Oxohexanoyl-[acp] + ACP  (cytosol)
   Genes: NZ_CP035385_1_1709717_1710667 or NZ_CP035385_1_1712845_1714083 or NZ_CP035385_1_2785004_2783322 or NZ_CP035385_1_3328157_3326952 or NZ_CP035385_1_4512008_4513222
   KEGG R04952; MetaNetX MNXR109245

4. (3R)-3-Hydroxyhexanoyl-[acyl-carrier-protein]:NADP+ oxidoreductase, EC 1.1.1.100
   NADP + D-3-Hydroxyhexanoyl-[acp] ⇌ H+ + NADPH + 3-Oxohexanoyl-[acp]  (cytosol)
   Genes: NZ_CP035385_1_1711628_1712359 or NZ_CP035385_1_2785004_2783322
   KEGG R04953; MetaNetX MNXR94952

5. acetyl-CoA:[acyl-carrier-protein] S-acetyltransferase, EC 2.3.1.180
   Acetyl-CoA + ACP ⇌ CoA + Acetyl-ACP  (cytosol)
   Genes: NZ_CP035385_1_1199557_1203021
   KEGG R01624; MetaNetX MNXR95376

6. Acyl-[acyl-carrier-protein]:malonyl-[acyl-carrier-protein] C-acyltransferase (decarboxylating), EC 2.3.1.179, 2.3.1.41
   H+ + Malonyl-acyl-carrierprotein- + Acetyl-ACP → CO2 + Acetoacetyl-ACP + ACP  (cytosol)
   Genes: NZ_CP035385_1_1709717_1710667 or NZ_CP035385_1_1712845_1714083 or NZ_CP035385_1_2785004_2783322 or NZ_CP035385_1_3328157_3326952 or NZ_CP035385_1_4512008_4513222
   KEGG R04355; MetaNetX MNXR100912

7. (3R)-3-Hydroxybutanoyl-[acyl-carrier protein]:NADP+ oxidoreductase, EC 1.1.1.100
   NADP + (R)-3-Hydroxybutanoyl-[acyl-carrier protein] ⇌ H+ + NADPH + Acetoacetyl-ACP  (cytosol)
   Genes: NZ_CP035385_1_1711628_1712359 or NZ_CP035385_1_2785004_2783322
   KEGG R04533; MetaNetX MNXR94951

8. Malonyl-CoA:[acyl-carrier-protein] S-malonyltransferase, EC 2.3.1.86
   Malonyl-CoA + ACP → CoA + Malonyl-acyl-carrierprotein-  (cytosol)
   Genes: NZ_CP035385_1_2785004_2783322
   KEGG R01626; MetaNetX MNXR101421

9. Octanoyl-[acyl-carrier protein]:malonyl-[acyl-carrier-protein] C-acyltransferase (decarboxylating), EC 2.3.1.179, 2.3.1.41
   H+ + Octanoyl-ACP + Malonyl-acyl-carrierprotein- → CO2 + 3-oxodecanoyl-acp + ACP  (cytosol)
   Genes: NZ_CP035385_1_1709717_1710667 or NZ_CP035385_1_1712845_1714083 or NZ_CP035385_1_2785004_2783322 or NZ_CP035385_1_3328157_3326952 or NZ_CP035385_1_4512008_4513222
   KEGG R04960; MetaNetX MNXR109251

10. (3R)-3-Hydroxydecanoyl-[acyl-carrier-protein]:NADP+ oxidoreductase, EC 1.1.1.100
   H+ + NADPH + 3-oxodecanoyl-acp → NADP + (R)-3-Hydroxydecanoyl-[acyl-carrier protein]  (cytosol)
   Genes: NZ_CP035385_1_1711628_1712359 or NZ_CP035385_1_2785004_2783322
   KEGG R04534; MetaNetX MNXR94941

11. (3R)-3-Hydroxybutanoyl-[acyl-carrier-protein] hydro-lyase, EC 4.2.1.59, 4.2.1.58, 4.2.1.60, 4.2.1.61
   (R)-3-Hydroxydecanoyl-[acyl-carrier protein] ⇌ H2O + (2E)-Decenoyl-[acp]  (cytosol)
   Genes: NZ_CP035385_1_1605070_1604555 or NZ_CP035385_1_2785004_2783322 or NZ_CP035385_1_828106_828558
   KEGG R04535; MetaNetX MNXR94876

12. Decanoyl-[acyl-carrier protein]:malonyl-CoA C-acyltransferase(decarboxylating, oxoacyl- and enoyl-reducing), EC 1.3.1.9
   H+ + NADH + (2E)-Decenoyl-[acp] → NAD + Decanoyl-ACP  (cytosol)
   Genes: NZ_CP035385_1_2596320_2597096 or NZ_CP035385_1_2785004_2783322
   KEGG R04961; MetaNetX MNXR109252

13. Decanoyl-[acyl-carrier protein]:malonyl-[acyl-carrier-protein] C-acyltransferase (decarboxylating), EC 2.3.1.179, 2.3.1.41
   H+ + Decanoyl-ACP + Malonyl-acyl-carrierprotein- → CO2 + 3-oxododecanoyl-acp + ACP  (cytosol)
   Genes: NZ_CP035385_1_1709717_1710667 or NZ_CP035385_1_1712845_1714083 or NZ_CP035385_1_2785004_2783322 or NZ_CP035385_1_3328157_3326952 or NZ_CP035385_1_4512008_4513222
   KEGG R04963; MetaNetX MNXR109254

14. (3R)-3-Hydroxydodecanoyl-[acyl-carrier-protein]:NADP+ oxidoreductase, EC 1.1.1.100
   NADP + D-3-Hydroxydodecanoyl-[acp] ⇌ H+ + NADPH + 3-oxododecanoyl-acp  (cytosol)
   Genes: NZ_CP035385_1_1711628_1712359 or NZ_CP035385_1_2785004_2783322
   KEGG R04964; MetaNetX MNXR94942

15. Tetradecanoyl-[acyl-carrier protein]:malonyl-[acyl-carrier-protein] C-acyltransferase (decarboxylating), EC 2.3.1.179, 2.3.1.41
   H+ + Myristoyl-ACP + Malonyl-acyl-carrierprotein- → CO2 + 3-oxohexadecanoyl-acp + ACP  (cytosol)
   Genes: NZ_CP035385_1_1709717_1710667 or NZ_CP035385_1_1712845_1714083 or NZ_CP035385_1_2785004_2783322 or NZ_CP035385_1_3328157_3326952 or NZ_CP035385_1_4512008_4513222
   KEGG R04968; MetaNetX MNXR109257

16. (3R)-3-Hydroxypalmitoyl-[acyl-carrier-protein]:NADP+ oxidoreductase, EC 1.1.1.100
   NADP + R-3-hydroxypalmitoyl-acyl-carrierprotein- ⇌ H+ + NADPH + 3-oxohexadecanoyl-acp  (cytosol)
   Genes: NZ_CP035385_1_1711628_1712359 or NZ_CP035385_1_2785004_2783322
   KEGG R04543; MetaNetX MNXR94946

17. dodecanoyl-[acyl-carrier-protein]:malonyl-[acyl-carrier-protein] C-acyltransferase (decarboxylating), EC 2.3.1.179, 2.3.1.41
   H+ + Dodecanoyl-ACP + Malonyl-acyl-carrierprotein- → CO2 + 3-oxotetradecanoyl-acp + ACP  (cytosol)
   Genes: NZ_CP035385_1_1709717_1710667 or NZ_CP035385_1_1712845_1714083 or NZ_CP035385_1_2785004_2783322 or NZ_CP035385_1_3328157_3326952 or NZ_CP035385_1_4512008_4513222
   KEGG R04726; MetaNetX MNXR109082

18. (3R)-3-Hydroxytetradecanoyl-[acyl-carrier-protein]:NADP+ oxidoreductase, EC 1.1.1.100
   NADP + HMA ⇌ H+ + NADPH + 3-oxotetradecanoyl-acp  (cytosol)
   Genes: NZ_CP035385_1_1711628_1712359 or NZ_CP035385_1_2785004_2783322
   KEGG R04566; MetaNetX MNXR94944

19. hexanoyl-[acyl-carrier protein]:malonyl-[acyl-carrier-protein] C-acyltransferase (decarboxylating), EC 2.3.1.179, 2.3.1.41
   H+ + Hexanoyl-ACP + Malonyl-acyl-carrierprotein- → CO2 + 3-oxooctanoyl-acp + ACP  (cytosol)
   Genes: NZ_CP035385_1_1709717_1710667 or NZ_CP035385_1_1712845_1714083 or NZ_CP035385_1_2785004_2783322 or NZ_CP035385_1_3328157_3326952 or NZ_CP035385_1_4512008_4513222
   KEGG R04957; MetaNetX MNXR109248

20. (3R)-3-Hydroxyoctanoyl-[acyl-carrier-protein]:NADP+ oxidoreductase, EC 1.1.1.100
   NADP + (R)-3-Hydroxyoctanoyl-[acyl-carrier protein] ⇌ H+ + NADPH + 3-oxooctanoyl-acp  (cytosol)
   Genes: NZ_CP035385_1_1711628_1712359 or NZ_CP035385_1_2785004_2783322
   KEGG R04536; MetaNetX MNXR94953

21. Dodecanoyl-[acyl-carrier protein]:malonyl-CoA C-acyltransferase(decarboxylating, oxoacyl- and enoyl-reducing), EC 1.3.1.9
   H+ + NADH + (2E)-Dodecenoyl-[acp] → NAD + Dodecanoyl-ACP  (cytosol)
   Genes: NZ_CP035385_1_2596320_2597096 or NZ_CP035385_1_2785004_2783322
   KEGG R04724; MetaNetX MNXR109080

22. (3R)-3-Hydroxybutanoyl-[acyl-carrier-protein] hydro-lyase, EC 4.2.1.59, 4.2.1.58, 4.2.1.60, 4.2.1.61
   D-3-Hydroxyhexanoyl-[acp] ⇌ H2O + (2E)-Hexenoyl-[acp]  (cytosol)
   Genes: NZ_CP035385_1_1605070_1604555 or NZ_CP035385_1_2785004_2783322 or NZ_CP035385_1_828106_828558
   KEGG R04954; MetaNetX MNXR94887

23. Hexanoyl-[acyl-carrier protein]:malonyl-CoA C-acyltransferase(decarboxylating, oxoacyl- and enoyl-reducing), EC 1.3.1.9
   H+ + NADH + (2E)-Hexenoyl-[acp] → NAD + Hexanoyl-ACP  (cytosol)
   Genes: NZ_CP035385_1_2596320_2597096 or NZ_CP035385_1_2785004_2783322
   KEGG R04955; MetaNetX MNXR109246

24. (3R)-3-Hydroxypalmitoyl-[acyl-carrier-protein] hydro-lyase, EC 4.2.1.59, 4.2.1.58, 4.2.1.60, 4.2.1.61
   R-3-hydroxypalmitoyl-acyl-carrierprotein- ⇌ H2O + (2E)-Hexadecenoyl-[acp]  (cytosol)
   Genes: NZ_CP035385_1_1605070_1604555 or NZ_CP035385_1_2785004_2783322 or NZ_CP035385_1_828106_828558
   KEGG R04544; MetaNetX MNXR94881

25. Hexadecanoyl-[acyl-carrier protein]:malonyl-CoA C-acyltransferase(decarboxylating, oxoacyl- and enoyl-reducing), EC 1.3.1.9
   H+ + NADH + (2E)-Hexadecenoyl-[acp] → NAD + hexadecanoyl-acp  (cytosol)
   Genes: NZ_CP035385_1_2596320_2597096 or NZ_CP035385_1_2785004_2783322
   KEGG R04969; MetaNetX MNXR109258

26. (3R)-3-Hydroxybutanoyl-[acyl-carrier-protein] hydro-lyase, EC 4.2.1.59, 4.2.1.58, 4.2.1.60, 4.2.1.61
   (R)-3-Hydroxyoctanoyl-[acyl-carrier protein] → H2O + (2E)-Octenoyl-[acp]  (cytosol)
   Genes: NZ_CP035385_1_1605070_1604555 or NZ_CP035385_1_2785004_2783322 or NZ_CP035385_1_828106_828558
   KEGG R04537; MetaNetX MNXR94888

27. Octanoyl-[acyl-carrier protein]:malonyl-CoA C-acyltransferase(decarboxylating, oxoacyl- and enoyl-reducing), EC 1.3.1.9
   H+ + NADH + (2E)-Octenoyl-[acp] → NAD + Octanoyl-ACP  (cytosol)
   Genes: NZ_CP035385_1_2596320_2597096 or NZ_CP035385_1_2785004_2783322
   KEGG R04958; MetaNetX MNXR109249

28. (3R)-3-Hydroxypalmitoyl-[acyl-carrier-protein] hydro-lyase, EC 4.2.1.59, 4.2.1.58, 4.2.1.60, 4.2.1.61
   HMA ⇌ H2O + (2E)-Tetradecenoyl-[acp]  (cytosol)
   Genes: NZ_CP035385_1_1605070_1604555 or NZ_CP035385_1_2785004_2783322 or NZ_CP035385_1_828106_828558
   KEGG R04568; MetaNetX MNXR94879

29. Tetradecanoyl-[acyl-carrier protein]:malonyl-CoA C-acyltransferase(decarboxylating, oxoacyl- and enoyl-reducing), EC 1.3.1.9
   H+ + NADH + (2E)-Tetradecenoyl-[acp] → NAD + Myristoyl-ACP  (cytosol)
   Genes: NZ_CP035385_1_2596320_2597096 or NZ_CP035385_1_2785004_2783322
   KEGG R04966; MetaNetX MNXR109255

30. decanoyl-CoA hydrolase, EC 3.1.2.2
   H2O + Decanoyl-CoA → H+ + CoA + Decanoate  (cytosol)
   Genes: NZ_CP035385_1_1106797_1106177
   MetaNetX MNXR122908

31. lauroyl-CoA hydrolase, EC 3.1.2.2
   H2O + Lauroyl-CoA → H+ + CoA + ddca  (cytosol)
   Genes: NZ_CP035385_1_1106797_1106177
   MetaNetX MNXR122907

32. myristoyl-CoA hydrolase, EC 3.1.2.2
   H2O + Myristoyl-CoA → H+ + CoA + Myristic acid  (cytosol)
   Genes: NZ_CP035385_1_1106797_1106177
   MetaNetX MNXR122906

33. Stearoyl-CoA hydrolase, EC 3.1.2.2
   H2O + strcoa → H+ + CoA + ocdca  (cytosol)
   Genes: NZ_CP035385_1_1106797_1106177
   KEGG R08174; MetaNetX MNXR99133

34. Icosanoyl-CoA hydrolase, EC 3.1.2.2
   H2O + Icosanoyl-CoA → 2 H+ + CoA + Arachidic acid  (cytosol)
   Genes: NZ_CP035385_1_1106797_1106177
   KEGG R08175; MetaNetX MNXR111749

35. Oleoyl-CoA hydrolase, EC 3.1.2.2
   H2O + Oleoyl-CoA → H+ + CoA + Oleate  (cytosol)
   Genes: NZ_CP035385_1_1106797_1106177
   KEGG R08176; MetaNetX MNXR111750

36. Linoleoyl-CoA hydrolase, EC 3.1.2.2
   H2O + Linoleoyl-CoA → 2 H+ + CoA + Linoleate  (cytosol)
   Genes: NZ_CP035385_1_1106797_1106177
   KEGG R08177; MetaNetX MNXR99136

37. rxn11713, EC 3.1.2.2
   H2O + alpha-Linolenoyl-CoA → 2 H+ + CoA + Linolenate  (cytosol)
   Genes: NZ_CP035385_1_1106797_1106177
   KEGG R08178; MetaNetX MNXR99138

38. rxn11714, EC 3.1.2.2
   H2O + (5Z,8Z,11Z,14Z,17Z)-Icosapentaenoyl-CoA → 2 H+ + CoA + Eicosapentaenoic acid  (cytosol)
   Genes: NZ_CP035385_1_1106797_1106177
   KEGG R08179; MetaNetX MNXR111751

39. rxn11715, EC 3.1.2.2
   H2O + (4Z,7Z,10Z,13Z,16Z,19Z)-Docosahexaenoyl-CoA → 2 H+ + CoA + Docosahexaenoic acid  (cytosol)
   Genes: NZ_CP035385_1_1106797_1106177
   KEGG R08180; MetaNetX MNXR111752

40. rxn11716, EC 3.1.2.2
   H2O + gamma-Linolenoyl-CoA → 2 H+ + CoA + Gamolenic acid  (cytosol)
   Genes: NZ_CP035385_1_1106797_1106177
   KEGG R08181; MetaNetX MNXR111753

41. rxn11717, EC 3.1.2.2
   H2O + 8,11,14-Icosatrienoyl-CoA → 2 H+ + CoA + 8,11,14-Icosatrienoate  (cytosol)
   Genes: NZ_CP035385_1_1106797_1106177
   KEGG R08182; MetaNetX MNXR111754

42. rxn11718, EC 3.1.2.2
   H2O + Arachidonyl-CoA → 2 H+ + CoA + Arachidonate  (cytosol)
   Genes: NZ_CP035385_1_1106797_1106177
   KEGG R08183; MetaNetX MNXR111755

Genes: NZ_CP035385_1_1106797_1106177, NZ_CP035385_1_2596320_2597096, NZ_CP035385_1_2785004_2783322, NZ_CP035385_1_1605070_1604555, NZ_CP035385_1_828106_828558, NZ_CP035385_1_1711628_1712359, NZ_CP035385_1_1709717_1710667, NZ_CP035385_1_1712845_1714083, NZ_CP035385_1_3328157_3326952, NZ_CP035385_1_4512008_4513222, NZ_CP035385_1_1199557_1203021